One subsystem of AGORA2 Bacillus thuringiensis serovar kurstaki str T03a001, a genome-scale metabolic model of Bacillus thuringiensis serovar kurstaki str T03a001, version 2.01: 3 reactions and 1 gene.

1. Myo-Inositol 1-Phosphatase, EC 3.1.3.25
   H2O + 1D-myo-inositol 1-phosphate(2-) -> myo-inositol + phosphate  (cytosol)
   Genes: BTHUR0006_RS18420

2. Myo-Inositol 3-Phosphatase, EC 3.1.3.25
   H2O + 1D-myo-inositol 3-phosphate(2-) -> myo-inositol + phosphate  (cytosol)
   Genes: BTHUR0006_RS18420

3. Myo-Inositol 4-Phosphatase, EC 3.1.3.25
   H2O + 1D-myo-inositol 4-phosphate(2-) -> myo-inositol + phosphate  (cytosol)
   Genes: BTHUR0006_RS18420

Subsystem: Inositol phosphate metabolism